# Carbon metabolism - Burkholderia gladioli BSR3
KEGG pathway bgd01200
Organism: Burkholderia gladioli BSR3 (Prokaryotes > Bacteria > Betaproteobacteria > Burkholderia)
Projected from a reference pathway through KEGG orthologs, so not all of it need apply to this organism.
Only part of this genome's gene assignments is listed here.
Class: Pathway map

Carbon metabolism is the most basic aspect of life. This map presents an overall view of central carbon metabolism, where the number of carbons is shown for each compound denoted by a circle, excluding a cofactor (CoA, CoM, THF, or THMPT) that is replaced by an asterisk. The map contains carbon utilization pathways of glycolysis (map00010), pentose phosphate pathway (map00030), and citrate cycle (map00020), and six known carbon fixation pathways (map00710 and map00720) as well as some pathways of methane metabolism (map00680). The six carbon fixation pathways are: (1) reductive pentose phosphate cycle (Calvin cycle) in plants and cyanobacteria that perform oxygenic photosynthesis, (2) reductive citrate cycle in photosynthetic green sulfur bacteria and some chemolithoautotrophs, (3) 3-hydroxypropionate bi-cycle in photosynthetic green nonsulfur bacteria, two variants of 4-hydroxybutyrate pathways in Crenarchaeota called (4) hydroxypropionate-hydroxybutyrate cycle and (5) dicarboxylate-hydroxybutyrate cycle, and (6) reductive acetyl-CoA pathway in methanogenic bacteria.

## Citrate cycle (TCA cycle, Krebs cycle) (module M00009, complete in this genome)
1) Acetyl-CoA + Oxaloacetate <=> Citrate. Citrate + CoA <=> Acetyl-CoA + H2O + Oxaloacetate (R00351, EC 2.3.3.1, 2.3.3.5). Catalysed by citrate synthase: bgla_1g14960, bgla_1g32410, bgla_2g18260; 2-methylcitrate synthase: bgla_2g28770.
2) Citrate => Isocitrate. Citrate <=> cis-Aconitate + H2O (R01325, EC 4.2.1.3). Catalysed by aconitate hydratase: bgla_2g18370, bgla_2g24090; aconitate hydratase 2 / 2-methylisocitrate dehydratase: bgla_1g19470. Then: Isocitrate <=> cis-Aconitate + H2O (R01900, EC 4.2.1.3). Catalysed by aconitate hydratase: bgla_2g18370, bgla_2g24090; aconitate hydratase 2 / 2-methylisocitrate dehydratase: bgla_1g19470. Alternatively: Citrate <=> Isocitrate (R01324, EC 4.2.1.3). Catalysed by aconitate hydratase: bgla_2g18370, bgla_2g24090; aconitate hydratase 2 / 2-methylisocitrate dehydratase: bgla_1g19470.
3) Isocitrate => 2-Oxoglutarate. Isocitrate + NADP+ <=> Oxalosuccinate + NADPH + H+ (R01899, EC 1.1.1.42). Catalysed by isocitrate dehydrogenase: bgla_1g32290, bgla_1g32300. Then: Oxalosuccinate <=> 2-Oxoglutarate + CO2 (R00268, EC 1.1.1.42). Catalysed by isocitrate dehydrogenase: bgla_1g32290, bgla_1g32300. Alternatively: Isocitrate + NADP+ <=> 2-Oxoglutarate + CO2 + NADPH + H+ (R00267, EC 1.1.1.42). Catalysed by isocitrate dehydrogenase: bgla_1g32290, bgla_1g32300.
4) 2-Oxoglutarate + Enzyme N6-(lipoyl)lysine => [Dihydrolipoyllysine-residue succinyltransferase] S-succinyldihydrolipoyllysine. 2-Oxoglutarate + Thiamin diphosphate <=> 3-Carboxy-1-hydroxypropyl-ThPP + CO2 (R00621, EC 1.2.4.2). Catalysed by 2-oxoglutarate dehydrogenase E1 component: bgla_1g18060, bgla_2g07980. Then: 3-Carboxy-1-hydroxypropyl-ThPP + Enzyme N6-(lipoyl)lysine <=> [Dihydrolipoyllysine-residue succinyltransferase] S-succinyldihydrolipoyllysine + Thiamin diphosphate (R03316, EC 1.2.4.2). Catalysed by 2-oxoglutarate dehydrogenase E1 component: bgla_1g18060, bgla_2g07980. Alternatively: 2-Oxoglutarate + Enzyme N6-(lipoyl)lysine <=> [Dihydrolipoyllysine-residue succinyltransferase] S-succinyldihydrolipoyllysine + CO2 (R01700, EC 1.2.4.2). Catalysed by 2-oxoglutarate dehydrogenase E1 component: bgla_1g18060, bgla_2g07980.
5) [Dihydrolipoyllysine-residue succinyltransferase] S-succinyldihydrolipoyllysine => Succinyl-CoA + Enzyme N6-(dihydrolipoyl)lysine. Succinyl-CoA + Enzyme N6-(dihydrolipoyl)lysine <=> CoA + [Dihydrolipoyllysine-residue succinyltransferase] S-succinyldihydrolipoyllysine (R02570, EC 2.3.1.61). Catalysed by 2-oxoglutarate dehydrogenase E2 component (dihydrolipoamide succinyltransferase): bgla_1g18070.
6) Enzyme N6-(dihydrolipoyl)lysine => Enzyme N6-(lipoyl)lysine. Enzyme N6-(dihydrolipoyl)lysine + NAD+ <=> Enzyme N6-(lipoyl)lysine + NADH + H+ (R07618, EC 1.8.1.4). Catalysed by dihydrolipoyl dehydrogenase: bgla_1g18080, bgla_1g28040, bgla_2g03070.
7) Succinyl-CoA <=> Succinate. ATP + Succinate + CoA <=> ADP + Orthophosphate + Succinyl-CoA (R00405, EC 6.2.1.5). Catalysed by succinyl-CoA synthetase alpha subunit: bgla_1g33390; succinyl-CoA synthetase beta subunit: bgla_1g33400. Alternatively: Succinyl-CoA + Acetate <=> Acetyl-CoA + Succinate (R10343, EC 2.8.3.18). Catalysed by succinyl-CoA:acetate CoA-transferase: bgla_2g16750.
8) Succinate <=> Fumarate. Quinone + Succinate <=> Hydroquinone + Fumarate (R02164, EC 1.3.5.1). Catalysed by succinate dehydrogenase flavoprotein subunit: bgla_2g18290; succinate dehydrogenase iron-sulfur subunit: bgla_2g18280, bgla_2g20220; succinate dehydrogenase cytochrome b subunit: bgla_2g18310; succinate dehydrogenase membrane anchor subunit: bgla_2g18300.
9) Fumarate <=> (S)-Malate. (S)-Malate <=> Fumarate + H2O (R01082, EC 4.2.1.2). Catalysed by fumarate hydratase, class I: bgla_1g28710; fumarate hydratase subunit alpha: bgla_1g26260; fumarate hydratase subunit beta: bgla_1g26250; fumarate hydratase, class II: bgla_1g10100.
10) (S)-Malate <=> Oxaloacetate. (S)-Malate + NAD+ <=> Oxaloacetate + NADH + H+ (R00342, EC 1.1.1.37). Catalysed by malate dehydrogenase: bgla_2g18330, bgla_2g27630.

## Methylcitrate cycle (module M00982, complete in this genome)
1) Oxaloacetate + Propanoyl-CoA <=> 2-Methylcitrate. 2-Methylcitrate + CoA <=> Propanoyl-CoA + Oxaloacetate + H2O (R00931, EC 2.3.3.5). Catalysed by 2-methylcitrate synthase: bgla_2g28770.
2) 2-Methylcitrate => 2-Methyl-trans-aconitate. 2-Methylcitrate <=> 2-Methyl-trans-aconitate + H2O (R11263, EC 4.2.1.117). Catalysed by 2-methylcitrate dehydratase (2-methyl-trans-aconitate forming): bgla_2g28760.
3) 2-Methyl-trans-aconitate <=> (Z)-But-2-ene-1,2,3-tricarboxylate (R11264, EC 5.3.3.-). Catalysed by 2-methylaconitate isomerase: bgla_2g28750.
- Alternative to steps 2-3: 2-Methylcitrate => (Z)-But-2-ene-1,2,3-tricarboxylate. 2-Methylcitrate <=> (Z)-But-2-ene-1,2,3-tricarboxylate + H2O (R04424, EC 4.2.1.79). Catalysed by 2-methylcitrate dehydratase: bgla_2g02660, bgla_2g18360.
4) (Z)-But-2-ene-1,2,3-tricarboxylate <=> (2S,3R)-3-Hydroxybutane-1,2,3-tricarboxylate. (2S,3R)-3-Hydroxybutane-1,2,3-tricarboxylate <=> (Z)-But-2-ene-1,2,3-tricarboxylate + H2O (R04425, EC 4.2.1.99). Catalysed by aconitate hydratase 2 / 2-methylisocitrate dehydratase: bgla_1g19470.
5) (2S,3R)-3-Hydroxybutane-1,2,3-tricarboxylate <=> Succinate. (2S,3R)-3-Hydroxybutane-1,2,3-tricarboxylate <=> Pyruvate + Succinate (R00409, EC 4.1.3.30). Catalysed by isocitrate/methylisocitrate lyase: bgla_1g25970; methylisocitrate lyase: bgla_2g28780.
6) Succinate <=> Fumarate. Reaction R02164 (bgla_2g18290, bgla_2g18280, bgla_2g20220, bgla_2g18310, bgla_2g18300), as in step 8 of module M00009.
7) Fumarate <=> (S)-Malate. Reaction R01082 (bgla_1g28710, bgla_1g26260, bgla_1g26250, bgla_1g10100), as in step 9 of module M00009.
8) (S)-Malate <=> Oxaloacetate. Reaction R00342 (bgla_2g18330, bgla_2g27630), as in step 10 of module M00009.

## Glyoxylate cycle (module M00012, complete in this genome)
1) Acetyl-CoA + Oxaloacetate <=> Citrate. Reaction R00351 (bgla_1g14960, bgla_1g32410, bgla_2g18260, bgla_2g28770), as in step 1 of module M00009.
2) Citrate => cis-Aconitate. Reaction R01325 (bgla_2g18370, bgla_2g24090, bgla_1g19470), as in step 2 of module M00009.
3) cis-Aconitate => Isocitrate. Reaction R01900 (bgla_2g18370, bgla_2g24090, bgla_1g19470), as in step 2 of module M00009.
4) Isocitrate => Glyoxylate. Isocitrate <=> Succinate + Glyoxylate (R00479, EC 4.1.3.1). Catalysed by isocitrate/methylisocitrate lyase: bgla_1g25970.
5) Acetyl-CoA + Glyoxylate <=> (S)-Malate. (S)-Malate + CoA <=> Acetyl-CoA + H2O + Glyoxylate (R00472, EC 2.3.3.9). Catalysed by malate synthase: bgla_1g26010.
6) (S)-Malate <=> Oxaloacetate. Reaction R00342 (bgla_2g18330, bgla_2g27630), as in step 10 of module M00009.

## Glycolysis, core module involving three-carbon compounds (module M00002, complete in this genome)
1) Glycerone phosphate <=> D-Glyceraldehyde 3-phosphate. D-Glyceraldehyde 3-phosphate <=> Glycerone phosphate (R01015, EC 5.3.1.1). Catalysed by triosephosphate isomerase (TIM): bgla_1g29310.
2) D-Glyceraldehyde 3-phosphate <=> 3-Phospho-D-glyceroyl phosphate. Reaction R01061 or R01063.
3) 3-Phospho-D-glyceroyl phosphate <=> 3-Phospho-D-glycerate. ATP + 3-Phospho-D-glycerate <=> ADP + 3-Phospho-D-glyceroyl phosphate (R01512, EC 2.7.2.3). Catalysed by phosphoglycerate kinase: bgla_1g33230.
4) 3-Phospho-D-glycerate <=> 2-Phospho-D-glycerate. 2-Phospho-D-glycerate <=> 3-Phospho-D-glycerate (R01518, EC 5.4.2.11). Catalysed by 2,3-bisphosphoglycerate-dependent phosphoglycerate mutase: bgla_1g35480; 2,3-bisphosphoglycerate-dependent phosphoglycerate mutase: bgla_1g06130.
5) 2-Phospho-D-glycerate <=> Phosphoenolpyruvate. 2-Phospho-D-glycerate <=> Phosphoenolpyruvate + H2O (R00658, EC 4.2.1.11). Catalysed by enolase 1/2/3: bgla_1g27760.
6) Phosphoenolpyruvate => Pyruvate. Reaction R00200.

## Glycine cleavage system (module M00621, complete in this genome)
1) Glycine + Lipoylprotein <=> [Protein]-S8-aminomethyldihydrolipoyllysine + CO2 (R03425, EC 1.4.4.2). Catalysed by glycine cleavage system P protein (glycine dehydrogenase): bgla_1g01180.
2) [Protein]-S8-aminomethyldihydrolipoyllysine + Tetrahydrofolate <=> Dihydrolipoylprotein + 5,10-Methylenetetrahydrofolate + Ammonia (R04125, EC 2.1.2.10). Catalysed by glycine cleavage system T protein (aminomethyltransferase): bgla_1g01200.
3) Dihydrolipoylprotein => Lipoylprotein. Dihydrolipoylprotein + NAD+ <=> Lipoylprotein + NADH + H+ (R03815, EC 1.8.1.4). Catalysed by dihydrolipoyl dehydrogenase: bgla_1g18080, bgla_1g28040, bgla_2g03070.
4) From the substrate of step 2: Glycine + Tetrahydrofolate => Ammonia + 5,10-Methylenetetrahydrofolate. Glycine + Tetrahydrofolate + NAD+ <=> 5,10-Methylenetetrahydrofolate + Ammonia + CO2 + NADH + H+ (R01221, EC 1.4.1.27). Catalysed by glycine cleavage system P protein (glycine dehydrogenase): bgla_1g01180; dihydrolipoyl dehydrogenase: bgla_1g18080, bgla_1g28040, bgla_2g03070; glycine cleavage system T protein (aminomethyltransferase): bgla_1g01200; glycine cleavage system H protein: bgla_1g01190.

## Serine biosynthesis, glycerate-3P => serine (module M00020, complete in this genome)
1) 3-Phospho-D-glycerate => 3-Phosphonooxypyruvate. 3-Phospho-D-glycerate + NAD+ <=> 3-Phosphonooxypyruvate + NADH + H+ (R01513, EC 1.1.1.95). Catalysed by D-3-phosphoglycerate dehydrogenase / 2-oxoglutarate reductase: bgla_1g38400, bgla_2g19120, bgla_2g26690.
2) 3-Phosphonooxypyruvate => O-Phospho-L-serine. O-Phospho-L-serine + 2-Oxoglutarate <=> 3-Phosphonooxypyruvate + L-Glutamate (R04173, EC 2.6.1.52). Catalysed by phosphoserine aminotransferase: bgla_1g09590, bgla_1p0770.
3) O-Phospho-L-serine => L-Serine. O-Phospho-L-serine + H2O <=> L-Serine + Orthophosphate (R00582, EC 3.1.3.3). Catalysed by phosphoserine phosphatase: bgla_1g22580.

## Entner-Doudoroff pathway, glucose-6P => glyceraldehyde-3P + pyruvate (module M00008, complete in this genome)
1) beta-D-Glucose 6-phosphate => D-Glucono-1,5-lactone 6-phosphate. beta-D-Glucose 6-phosphate + NADP+ <=> D-Glucono-1,5-lactone 6-phosphate + NADPH + H+ (R02736, EC 1.1.1.363, 1.1.1.49). Catalysed by glucose-6-phosphate 1-dehydrogenase: bgla_2g15640.
2) D-Glucono-1,5-lactone 6-phosphate => 6-Phospho-D-gluconate. D-Glucono-1,5-lactone 6-phosphate + H2O <=> 6-Phospho-D-gluconate (R02035, EC 3.1.1.31). Catalysed by 6-phosphogluconolactonase: bgla_1g16720, bgla_1g30090, bgla_2g07070.
3) 6-Phospho-D-gluconate => 2-Dehydro-3-deoxy-6-phospho-D-gluconate. Reaction R02036.
4) 2-Dehydro-3-deoxy-6-phospho-D-gluconate <=> D-Glyceraldehyde 3-phosphate + Pyruvate (R05605, EC 4.1.2.14). Catalysed by 2-dehydro-3-deoxyphosphogluconate aldolase / (4S)-4-hydroxy-2-oxoglutarate aldolase: bgla_1g05900.

## Phosphate acetyltransferase-acetate kinase pathway, acetyl-CoA => acetate (module M00579, complete in this genome)
1) Acetyl-CoA <=> Acetyl phosphate. Acetyl-CoA + Orthophosphate <=> CoA + Acetyl phosphate (R00230, EC 2.3.1.8). Catalysed by phosphate acetyltransferase: bgla_1g21230.
2) Acetyl phosphate <=> Acetate. ATP + Acetate <=> ADP + Acetyl phosphate (R00315, EC 2.7.2.1). Catalysed by acetate kinase: bgla_1g21210.

## Dicarboxylate-hydroxybutyrate cycle (module M00374, partly present)
1) Acetyl-CoA <=> Pyruvate. Reaction R01196.
2) Pyruvate => Phosphoenolpyruvate. ATP + Pyruvate + H2O <=> AMP + Phosphoenolpyruvate + Orthophosphate (R00199, EC 2.7.9.2). Catalysed by pyruvate, water dikinase: bgla_1g25510.
3) Phosphoenolpyruvate => Oxaloacetate. Orthophosphate + Oxaloacetate <=> H2O + Phosphoenolpyruvate + CO2 (R00345, EC 4.1.1.31). Catalysed by phosphoenolpyruvate carboxylase: bgla_1g31180.
4) Oxaloacetate <=> (S)-Malate. Reaction R00342 (bgla_2g18330, bgla_2g27630), as in step 10 of module M00009.
5) (S)-Malate <=> Fumarate. Reaction R01082 (bgla_1g28710, bgla_1g26260, bgla_1g26250, bgla_1g10100), as in step 9 of module M00009.
6) Fumarate <=> Succinate. Reaction R02164 (bgla_2g18290, bgla_2g18280, bgla_2g20220, bgla_2g18310, bgla_2g18300), as in step 8 of module M00009.
7) Succinate <=> Succinyl-CoA. Reaction R00405 (bgla_1g33390, bgla_1g33400), as in step 7 of module M00009.
8) Succinyl-CoA => Succinate semialdehyde. Reaction R09280.
9) Succinate semialdehyde <=> 4-Hydroxybutanoic acid. Reaction R09281.
10) 4-Hydroxybutanoic acid => 4-Hydroxybutyryl-CoA. Reaction R09279.
11) 4-Hydroxybutyryl-CoA <=> Crotonoyl-CoA. Reaction R10782.
12) Crotonoyl-CoA <=> (S)-3-Hydroxybutanoyl-CoA. Reaction R03026.
13) (S)-3-Hydroxybutanoyl-CoA <=> Acetoacetyl-CoA. (S)-3-Hydroxybutanoyl-CoA + NAD+ <=> Acetoacetyl-CoA + NADH + H+ (R01975, EC 1.1.1.35). Catalysed by 3-hydroxyacyl-CoA dehydrogenase: bgla_1g23730.
14) Acetoacetyl-CoA <=> Acetyl-CoA. 2 Acetyl-CoA <=> CoA + Acetoacetyl-CoA (R00238, EC 2.3.1.9). Catalysed by acetyl-CoA C-acetyltransferase: bgla_1g20100, bgla_1g22610, bgla_1g22670, bgla_1g23710, bgla_1g36190, bgla_1g36950.

## Glycolysis (Embden-Meyerhof pathway), glucose => pyruvate (module M00001, partly present)
1) alpha-D-Glucose => alpha-D-Glucose 6-phosphate. ATP + alpha-D-Glucose <=> ADP + alpha-D-Glucose 6-phosphate (R01786, EC 2.7.1.2). Catalysed by glucokinase: bgla_1g08700. Alternatively: Polyphosphate + alpha-D-Glucose <=> Polyphosphate + alpha-D-Glucose 6-phosphate (R02189, EC 2.7.1.63). Catalysed by polyphosphate glucokinase: bgla_2g15650.
2) alpha-D-Glucose 6-phosphate <=> D-Fructose 6-phosphate (R13199, EC 5.3.1.9). Catalysed by glucose-6-phosphate isomerase: bgla_1g23850; glucose/mannose-6-phosphate isomerase: bgla_1g14720.
3) D-Fructose 6-phosphate => D-Fructose 1,6-bisphosphate. Reaction R00756 or R05805.
4) D-Fructose 1,6-bisphosphate <=> Glycerone phosphate + D-Glyceraldehyde 3-phosphate (R01068, EC 4.1.2.13). Catalysed by fructose-bisphosphate aldolase, class II: bgla_1g33210.
5) Glycerone phosphate <=> D-Glyceraldehyde 3-phosphate. Reaction R01015 (bgla_1g29310), as in step 1 of module M00002.
6) D-Glyceraldehyde 3-phosphate <=> 3-Phospho-D-glyceroyl phosphate. Reaction R01061 or R01063.
7) 3-Phospho-D-glyceroyl phosphate <=> 3-Phospho-D-glycerate. Reaction R01512 (bgla_1g33230), as in step 3 of module M00002.
8) 3-Phospho-D-glycerate <=> 2-Phospho-D-glycerate. Reaction R01518 (bgla_1g35480, bgla_1g06130), as in step 4 of module M00002.
9) 2-Phospho-D-glycerate <=> Phosphoenolpyruvate. Reaction R00658 (bgla_1g27760), as in step 5 of module M00002.
10) Phosphoenolpyruvate => Pyruvate. Reaction R00200.

## Formaldehyde assimilation, xylulose monophosphate pathway (module M00344, partly present)
1) Formaldehyde => Glycerone. Reaction R01440.
2) Glycerone => Glycerone phosphate. ATP + Glycerone <=> ADP + Glycerone phosphate (R01011, EC 2.7.1.29). Catalysed by triose/dihydroxyacetone kinase / FAD-AMP lyase (cyclizing): bgla_1g07660.
3) Glycerone phosphate <=> D-Fructose 1,6-bisphosphate. Reaction R01068 (bgla_1g33210), as in step 4 of module M00001.
4) D-Fructose 1,6-bisphosphate => D-Fructose 6-phosphate. D-Fructose 1,6-bisphosphate + H2O <=> D-Fructose 6-phosphate + Orthophosphate (R00762, EC 3.1.3.11). Catalysed by fructose-1,6-bisphosphatase I: bgla_1g09250.

## Further reactions
- Acetyl-CoA => Malonyl-CoA. ATP + Acetyl-CoA + HCO3- <=> ADP + Orthophosphate + Malonyl-CoA (R00742, EC 6.4.1.2). Catalysed by acetyl-CoA carboxylase, biotin carboxylase subunit: bgla_1g05420, bgla_1g26950; acetyl-CoA carboxylase carboxyl transferase subunit alpha: bgla_1g26500; acetyl-CoA carboxylase carboxyl transferase subunit beta: bgla_2g18100; acetyl-CoA carboxylase biotin carboxyl carrier protein: bgla_1g05430, bgla_1g26940.
- Acetoacetyl-CoA <=> (R)-3-Hydroxybutanoyl-CoA. (R)-3-Hydroxybutanoyl-CoA + NADP+ <=> Acetoacetyl-CoA + NADPH + H+ (R01977, EC 1.1.1.36). Catalysed by acetoacetyl-CoA reductase: bgla_1g21340, bgla_1g22660.
- (R)-3-Hydroxybutanoyl-CoA <=> Crotonoyl-CoA. (R)-3-Hydroxybutanoyl-CoA <=> Crotonoyl-CoA + H2O (R03027, EC 4.2.1.55). Catalysed by 3-hydroxybutyryl-CoA dehydratase: bgla_2g01690.
- D-Fructose 6-phosphate + D-Glyceraldehyde 3-phosphate <=> D-Erythrose 4-phosphate + D-Xylulose 5-phosphate (R01067, EC 2.2.1.1). Catalysed by transketolase: bgla_1g05720.
- D-Erythrose 4-phosphate + Glycerone phosphate => Sedoheptulose 1,7-bisphosphate. Sedoheptulose 1,7-bisphosphate <=> Glycerone phosphate + D-Erythrose 4-phosphate (R01829, EC 4.1.2.13). Catalysed by fructose-bisphosphate aldolase, class II: bgla_1g33210.
- Sedoheptulose 7-phosphate + D-Glyceraldehyde 3-phosphate <=> D-Ribose 5-phosphate + D-Xylulose 5-phosphate (R01641, EC 2.2.1.1). Catalysed by transketolase: bgla_1g05720.
- Hydrogen peroxide => Oxygen. 2 Hydrogen peroxide <=> Oxygen + 2 H2O (R00009, EC 1.11.1.6). Catalysed by catalase: bgla_1g00180, bgla_1g12230, bgla_1g16590, bgla_2g04110, bgla_2g27370, bgla_2g27730.
- Glycine => L-Serine. 5,10-Methylenetetrahydrofolate + Glycine + H2O <=> Tetrahydrofolate + L-Serine (R00945, EC 2.1.2.1). Catalysed by glycine hydroxymethyltransferase: bgla_1g07320, bgla_2g04800.
- beta-D-Glucose 6-phosphate => D-Glucono-1,5-lactone 6-phosphate. beta-D-Glucose 6-phosphate + NAD+ <=> D-Glucono-1,5-lactone 6-phosphate + NADH + H+ (R10907, EC 1.1.1.363). Catalysed by glucose-6-phosphate 1-dehydrogenase: bgla_2g15640.
- Acetate => Acetyl-CoA. ATP + Acetate + CoA <=> AMP + Diphosphate + Acetyl-CoA (R00235, EC 6.2.1.1). Catalysed by acetyl-CoA synthetase: bgla_1g14050, bgla_1g28680, bgla_2g08940.
- 3-Oxopropanoate => Acetyl-CoA. 3-Oxopropanoate + CoA + NAD+ <=> Acetyl-CoA + CO2 + NADH + H+ (R00705, EC 1.2.1.18, 1.2.1.27). Catalysed by malonate-semialdehyde dehydrogenase (acetylating) / methylmalonate-semialdehyde dehydrogenase: bgla_1g12490, bgla_1g13860, bgla_2g08950.
- 3-Oxopropanoate => Acetyl-CoA. 3-Oxopropanoate + CoA + NADP+ <=> Acetyl-CoA + CO2 + NADPH + H+ (R00706, EC 1.2.1.18). Catalysed by malonate-semialdehyde dehydrogenase (acetylating) / methylmalonate-semialdehyde dehydrogenase: bgla_1g12490, bgla_1g13860, bgla_2g08950.
- (S)-Malate <=> Pyruvate + CO2. (S)-Malate + NADP+ <=> Pyruvate + CO2 + NADPH + H+ (R00216, EC 1.1.1.40). Catalysed by malate dehydrogenase (oxaloacetate-decarboxylating)(NADP+): bgla_1g02640, bgla_2g10640.
- L-Serine => O-Acetyl-L-serine. L-Serine + Acetyl-CoA <=> O-Acetyl-L-serine + CoA (R00586, EC 2.3.1.30). Catalysed by serine O-acetyltransferase: bgla_1g26570, bgla_2g01170.
- 2-Oxoglutarate <=> L-Glutamate. L-Glutamate + NADP+ + H2O <=> 2-Oxoglutarate + Ammonia + NADPH + H+ (R00248, EC 1.4.1.3). Catalysed by glutamate dehydrogenase (NAD(P)+): bgla_1g05960.
- Pyruvate => Acetyl-CoA. Pyruvate + CoA + NAD+ <=> Acetyl-CoA + CO2 + NADH + H+ (R00209, EC 1.2.1.104). Catalysed by pyruvate dehydrogenase E1 component: bgla_1g28060, bgla_2g09250; dihydrolipoyl dehydrogenase: bgla_1g18080, bgla_1g28040, bgla_2g03070; pyruvate dehydrogenase E2 component (dihydrolipoyllysine-residue acetyltransferase): bgla_1g28050.
- 2-Oxoglutarate => Succinyl-CoA. 2-Oxoglutarate + CoA + NAD+ <=> Succinyl-CoA + CO2 + NADH + H+ (R08549, EC 1.2.1.105). Catalysed by 2-oxoglutarate dehydrogenase E1 component: bgla_1g18060, bgla_2g07980; dihydrolipoyl dehydrogenase: bgla_1g18080, bgla_1g28040, bgla_2g03070; 2-oxoglutarate dehydrogenase E2 component (dihydrolipoamide succinyltransferase): bgla_1g18070.
- alpha-D-Glucose 6-phosphate <=> beta-D-Fructose 6-phosphate (R02740, EC 5.3.1.9). Catalysed by glucose-6-phosphate isomerase: bgla_1g23850; glucose/mannose-6-phosphate isomerase: bgla_1g14720.
- L-Serine => Ammonia + Pyruvate. L-Serine <=> Pyruvate + Ammonia (R00220, EC 4.3.1.17, 4.3.1.19). Catalysed by L-serine dehydratase: bgla_1g01160, bgla_2g06640; threonine dehydratase: bgla_1g24170, bgla_1g34460, bgla_2g09870, bgla_2g24970.
- Formate => CO2. Formate + NAD+ <=> H+ + CO2 + NADH (R00519, EC 1.17.1.9). Catalysed by formate dehydrogenase major subunit: bgla_1g09420, bgla_2g17890, bgla_2g17900; formate dehydrogenase iron-sulfur subunit: bgla_1g09430, bgla_2g17880; formate dehydrogenase subunit delta: bgla_1g09410; formate dehydrogenase subunit gamma: bgla_1g09440, bgla_2g17870.
- Formaldehyde => Formate. S-Formylglutathione + H2O <=> Formate + Glutathione (R00527, EC 3.1.2.12). Catalysed by S-formylglutathione hydrolase: bgla_1g33010.
- Formaldehyde => Formate. Formaldehyde + NAD+ + H2O <=> Formate + NADH + H+ (R00604, EC 1.2.1.46). Catalysed by glutathione-independent formaldehyde dehydrogenase: bgla_2g07570, bgla_2g19810.
- Formaldehyde => Formate. S-(Hydroxymethyl)glutathione + NAD+ <=> S-Formylglutathione + NADH + H+ (R06983, EC 1.1.1.284). Catalysed by S-(hydroxymethyl)glutathione dehydrogenase / alcohol dehydrogenase: bgla_1g33020.
- Formaldehyde => 5,10-Methylenetetrahydromethanopterin. 5,6,7,8-Tetrahydromethanopterin + Formaldehyde <=> 5,10-Methylenetetrahydromethanopterin + H2O (R08058, EC 4.2.1.147). Catalysed by 5,6,7,8-tetrahydromethanopterin hydro-lyase: bgla_2g26440.
- Formamide => Formate + Ammonia. Formamide + H2O <=> Formate + Ammonia (R00524, EC 3.5.1.49). Catalysed by formamidase: bgla_1g26790, bgla_2g06290.
- Links beta-D-Glucose and D-Glucono-1,5-lactone. beta-D-Glucose + NAD+ <=> D-Glucono-1,5-lactone + NADH + H+ (R01520, EC 1.1.1.47). Catalysed by glucose 1-dehydrogenase: bgla_2g20240.
- D-Glucono-1,5-lactone => D-Gluconic acid. D-Glucono-1,5-lactone + H2O <=> D-Gluconic acid (R01519, EC 3.1.1.17). Catalysed by gluconolactonase: bgla_1g13960.
- Links beta-D-Glucose and D-Glucono-1,5-lactone. beta-D-Glucose + NADP+ <=> D-Glucono-1,5-lactone + NADPH + H+ (R01521, EC 1.1.1.47). Catalysed by glucose 1-dehydrogenase: bgla_2g20240.

## Modules complete in this genome
- Serine biosynthesis, glycerate-3P => serine (M00020)
- Citrate cycle, first carbon oxidation, oxaloacetate => 2-oxoglutarate (M00010)
- Citrate cycle, second carbon oxidation, 2-oxoglutarate => oxaloacetate (M00011)
- Glyoxylate cycle (M00012)
- Glycolysis, core module involving three-carbon compounds (M00002)
- Pentose phosphate pathway, non-oxidative phase, fructose-6P => ribose-5P (M00007)
- Entner-Doudoroff pathway, glucose-6P => glyceraldehyde-3P + pyruvate (M00008)
- Citrate cycle (TCA cycle, Krebs cycle) (M00009)
- Glycine cleavage system (M00621)
- Phosphate acetyltransferase-acetate kinase pathway, acetyl-CoA => acetate (M00579)
- CAM (Crassulacean acid metabolism), dark (M00168)
- Pyruvate oxidation, pyruvate => acetyl-CoA (M00307)
- Methylcitrate cycle (M00982)
